Organism: Saccharomyces cerevisiae S288C
Source: YMDB

Proteins:
Probable 1-acyl-sn-glycerol-3-phosphate acyltransferase (SLC1, YDL052C, P33333); Glycerol-3-phosphate O-acyltransferase 1 (GPT1, YBL011W, P32784); Glycerol-3-phosphate O-acyltransferase 2 (GPT2, YKR067W, P36148); Lysophospholipid acyltransferase (ALE1, YOR175C, Q08548); CDP-diacylglycerol--glycerol-3-phosphate 3-phosphatidyltransferase (PGS1, YCL004W, P25578); Phosphatidate cytidylyltransferase (CDS1, YBR029C, P38221); Cardiolipin synthase (CRD1, YDL142C, Q07560); Lipase 5 (TGL5, YOR081C, Q12043); Lipase 4 (TGL4, YKR089C, P36165); Phosphatidylglycerophosphatase GEP4, mitochondrial (GEP4, YHR100C, P38812); Taz1p (N1NWI7); Cld1p (N1P9W4); Mitochondrial distribution and morphology protein 35 (MDM35, YKL053C-A, O60200); Mitochondrial distribution and morphology protein 10 (MDM10, YAL010C, P18409); Maintenance of mitochondrial morphology protein 1 (MMM1, YLL006W, P41800); Mitochondrial distribution and morphology protein 34 (MDM34, YGL219C, P53083); Phosphatidate cytidylyltransferase, mitochondrial (TAM41, YGR046W, P53230); Protein UPS1, mitochondrial (UPS1, YLR193C, Q05776); Lysophosphatidic acid:oleoyl-CoA acyltransferase 1 (LOA1, YPR139C, Q06508); Mitochondrial distribution and morphology protein 12 (MDM12, YOL009C, Q92328)

Metabolites:
Coenzyme A; Glycerol 3-phosphate; Pyrophosphate; LPA(16:0/0:0); Cytidine triphosphate; Palmityl-CoA; Dihydroxyacetone phosphate; Cytidine monophosphate; NADPH; NADP; hexadec-2-enoyl-CoA; palmitoyl-CoA; hydron; water; phosphate; PA(16:0/16:1(9Z)); CL(14:1(9Z)/15:1(9Z)/15:1(11Z)/26:0); 1-MLCL(0:0/16:0/16:0/16:0); 2-MLCL(16:0/16:0/16:0/0:0); CDP-DG(14:1(9Z)/15:1(9Z)); CDP-DG(15:1(11Z)/26:0); PA(14:1(9Z)/15:1(9Z)); PGP(16:0/16:0); PG(16:0/16:0); Glycerone phosphate

Reactions of these enzymes among the pathway's metabolites:
1. PA(14:1(9Z)/15:1(9Z)) + Hydrogen Ion + Cytidine triphosphate => Pyrophosphate + CDP-DG(14:1(9Z)/15:1(9Z)); enzyme: Phosphatidate cytidylyltransferase (CDS1), Phosphatidate cytidylyltransferase, mitochondrial (TAM41)
2. CDP-DG(14:1(9Z)/15:1(9Z)) + Glycerol 3-phosphate => PGP(16:0/16:0) + Hydrogen Ion + Cytidine monophosphate; enzyme: CDP-diacylglycerol--glycerol-3-phosphate 3-phosphatidyltransferase (PGS1)
3. PGP(16:0/16:0) + water => phosphate + PG(16:0/16:0); enzyme: Phosphatidylglycerophosphatase GEP4, mitochondrial (GEP4)
4. PG(16:0/16:0) + CDP-DG(15:1(11Z)/26:0) => Cytidine monophosphate + Hydrogen Ion + CL(14:1(9Z)/15:1(9Z)/15:1(11Z)/26:0); enzyme: Cardiolipin synthase (CRD1)
5. CL(14:1(9Z)/15:1(9Z)/15:1(11Z)/26:0) => 1-MLCL(0:0/16:0/16:0/16:0); enzyme: Cld1p (N1P9W4)
6. 2-MLCL(16:0/16:0/16:0/0:0) => CL(14:1(9Z)/15:1(9Z)/15:1(11Z)/26:0); enzyme: Taz1p (N1NWI7)

Pathway: Cardiolipin Biosynthesis CL(14:1(9Z)/15:1(9Z)/15:1(11Z)/26:0) (PW010915)